Transport in Escherichia coli str. K-12 substr. MG1655 (part 2 of 50)
Subsystem of results_no_weight_file (opencobra/cobratoolbox), a genome-scale metabolic model of Escherichia coli str. K-12 substr. MG1655. It holds 14343 reactions.
The model file names no subsystems; reactions are grouped by the subsystem or pathway that their identifiers have in BiGG, VMH, KEGG or MetaCyc, so a group may be only a fragment of its pathway.

- 2-Succinyl-6-hydroxy-2,4-cyclohexadiene-1-carboxylate [periplasm] <-> 2-Succinyl-6-hydroxy-2,4-cyclohexadiene-1-carboxylate [cytosol]. Transport of-2shchc ([c] to[p]), no gene assigned.
- 2-tetradec-7-enoyl-sn-glycerol 3-phosphate [extracellular space] <-> 2-tetradec-7-enoyl-sn-glycerol 3-phosphate [cytosol]. Transport of-2tdec7eg3p ([c] to[e]), no gene assigned.
- 2-tetradec-7-enoyl-sn-glycerol 3-phosphate [periplasm] <-> 2-tetradec-7-enoyl-sn-glycerol 3-phosphate [cytosol]. Transport of-2tdec7eg3p ([c] to[p]), no gene assigned.
- 2-tetradecanoyl-sn-glycerol 3-phosphate [extracellular space] <-> 2-tetradecanoyl-sn-glycerol 3-phosphate [cytosol]. Transport of-2tdecg3p ([c] to[e]), no gene assigned.
- 2-tetradecanoyl-sn-glycerol 3-phosphate [periplasm] <-> 2-tetradecanoyl-sn-glycerol 3-phosphate [cytosol]. Transport of-2tdecg3p ([c] to[p]), no gene assigned.
- 3,4-Dihydroxymandelaldehyde [extracellular space] <-> 3,4-Dihydroxymandelaldehyde [cytosol]. Transport of-34dhmald ([c] to[e]), no gene assigned.
- 3,4-Dihydroxymandelaldehyde [periplasm] <-> 3,4-Dihydroxymandelaldehyde [cytosol]. Transport of-34dhmald ([c] to[p]), no gene assigned.
- 3,4-Dihydroxymandelate [extracellular space] <-> 3,4-Dihydroxymandelate [cytosol]. Transport of-34dhoxmand ([c] to[e]), no gene assigned.
- 3,4-Dihydroxymandelate [periplasm] <-> 3,4-Dihydroxymandelate [cytosol]. Transport of-34dhoxmand ([c] to[p]), no gene assigned.
- 3,4-Dihydroxyphenylethyleneglycol [extracellular space] <-> 3,4-Dihydroxyphenylethyleneglycol [cytosol]. Transport of-34dhoxpeg ([c] to[e]), no gene assigned.
- 3,4-Dihydroxyphenylethyleneglycol [periplasm] <-> 3,4-Dihydroxyphenylethyleneglycol [cytosol]. Transport of-34dhoxpeg ([c] to[p]), no gene assigned.
- 3,4-Dihydroxyphenylacetaldehyde [extracellular space] <-> 3,4-Dihydroxyphenylacetaldehyde [cytosol]. Transport of-34dhpac ([c] to[e]), no gene assigned.
- 3,4-Dihydroxyphenylacetaldehyde [periplasm] <-> 3,4-Dihydroxyphenylacetaldehyde [cytosol]. Transport of-34dhpac ([c] to[p]), no gene assigned.
- 3,4-Dihydroxy-L-phenylalanine [extracellular space] <-> 3,4-Dihydroxy-L-phenylalanine [cytosol]. Transport of-34dhphe ([c] to[e]), no gene assigned.
- 3,4-Dihydroxy-L-phenylalanine [periplasm] <-> 3,4-Dihydroxy-L-phenylalanine [cytosol]. Transport of-34dhphe ([c] to[p]), no gene assigned.
- 3 4 Hydroxyphenyl lactate C9H9O4 [extracellular space] <-> 3 4 Hydroxyphenyl lactate C9H9O4 [cytosol]. Transport of-34hpl ([c] to[e]), no gene assigned.
- 3 4 Hydroxyphenyl lactate C9H9O4 [periplasm] <-> 3 4 Hydroxyphenyl lactate C9H9O4 [cytosol]. Transport of-34hpl ([c] to[p]), no gene assigned.
- 3-(4-Hydroxyphenyl)pyruvate [extracellular space] <-> 3-(4-Hydroxyphenyl)pyruvate [cytosol]. Transport of-34hpp ([c] to[e]), no gene assigned.
- 3-(4-Hydroxyphenyl)pyruvate [periplasm] <-> 3-(4-Hydroxyphenyl)pyruvate [cytosol]. Transport of-34hpp ([c] to[p]), no gene assigned.
- 3',5'-Cyclic GMP [extracellular space] <-> 3',5'-Cyclic GMP [cytosol]. Transport of-35cgmp ([c] to[e]), no gene assigned.
- 3',5'-Cyclic GMP [periplasm] <-> 3',5'-Cyclic GMP [cytosol]. Transport of-35cgmp ([c] to[p]), no gene assigned.
- 3,5-Diiodo-L-tyrosine [extracellular space] <-> 3,5-Diiodo-L-tyrosine [cytosol]. Transport of-35diotyr ([c] to[e]), no gene assigned.
- 3,5-Diiodo-L-tyrosine [periplasm] <-> 3,5-Diiodo-L-tyrosine [cytosol]. Transport of-35diotyr ([c] to[p]), no gene assigned.
- 3aib [extracellular space] <-> 3aib [cytosol]. Transport of-3aib ([c] to[e]), no gene assigned.
- 3aib [periplasm] <-> 3aib [cytosol]. Transport of-3aib ([c] to[p]), no gene assigned.
- 3 AMP C10H12N5O7P [extracellular space] <-> 3 AMP C10H12N5O7P [cytosol]. Transport of-3amp ([c] to[e]), no gene assigned.
- 3 AMP C10H12N5O7P [periplasm] <-> 3 AMP C10H12N5O7P [cytosol]. Transport of-3amp ([c] to[p]), no gene assigned.
- 3-Carboxy-2-hydroxy-4-methylpentanoate [extracellular space] <-> 3-Carboxy-2-hydroxy-4-methylpentanoate [cytosol]. Transport of-3c2hmp ([c] to[e]), no gene assigned.
- 3-Carboxy-2-hydroxy-4-methylpentanoate [periplasm] <-> 3-Carboxy-2-hydroxy-4-methylpentanoate [cytosol]. Transport of-3c2hmp ([c] to[p]), no gene assigned.
- 3-Carboxy-3-hydroxy-4-methylpentanoate [extracellular space] <-> 3-Carboxy-3-hydroxy-4-methylpentanoate [cytosol]. Transport of-3c3hmp ([c] to[e]), no gene assigned.
- 3-Carboxy-3-hydroxy-4-methylpentanoate [periplasm] <-> 3-Carboxy-3-hydroxy-4-methylpentanoate [cytosol]. Transport of-3c3hmp ([c] to[p]), no gene assigned.
- 3-Carboxy-4-methyl-2-oxopentanoate [extracellular space] <-> 3-Carboxy-4-methyl-2-oxopentanoate [cytosol]. Transport of-3c4mop ([c] to[e]), no gene assigned.
- 3-Carboxy-4-methyl-2-oxopentanoate [periplasm] <-> 3-Carboxy-4-methyl-2-oxopentanoate [cytosol]. Transport of-3c4mop ([c] to[p]), no gene assigned.
- 3 CMP C9H12N3O8P [extracellular space] <-> 3 CMP C9H12N3O8P [cytosol]. Transport of-3cmp ([c] to[e]), no gene assigned.
- 3 CMP C9H12N3O8P [periplasm] <-> 3 CMP C9H12N3O8P [cytosol]. Transport of-3cmp ([c] to[p]), no gene assigned.
- 3-Dehydro-L-gulonate [extracellular space] <-> 3-Dehydro-L-gulonate [cytosol]. Transport of-3dhguln ([c] to[e]), no gene assigned.
- 3-Dehydro-L-gulonate [periplasm] <-> 3-Dehydro-L-gulonate [cytosol]. Transport of-3dhguln ([c] to[p]), no gene assigned.
- 3-keto-L-gulonate-6-phosphate [extracellular space] <-> 3-keto-L-gulonate-6-phosphate [cytosol]. Transport of-3dhgulnp ([c] to[e]), no gene assigned.
- 3-keto-L-gulonate-6-phosphate [periplasm] <-> 3-keto-L-gulonate-6-phosphate [cytosol]. Transport of-3dhgulnp ([c] to[p]), no gene assigned.
- 3dhq [extracellular space] <-> 3dhq [cytosol]. Transport of-3dhq ([c] to[e]), no gene assigned.
- 3dhq [periplasm] <-> 3dhq [cytosol]. Transport of-3dhq ([c] to[p]), no gene assigned.
- 3-Dehydroshikimate [extracellular space] <-> 3-Dehydroshikimate [cytosol]. Transport of-3dhsk ([c] to[e]), no gene assigned.
- 3-Dehydroshikimate [periplasm] <-> 3-Dehydroshikimate [cytosol]. Transport of-3dhsk ([c] to[p]), no gene assigned.
- 3gmp [extracellular space] <-> 3gmp [cytosol]. Transport of-3gmp ([c] to[e]), no gene assigned.
- 3gmp [periplasm] <-> 3gmp [cytosol]. Transport of-3gmp ([c] to[p]), no gene assigned.
- 3-Hydroxy-2,6-dimethyl-5-methylene-heptanoyl-CoA [extracellular space] <-> 3-Hydroxy-2,6-dimethyl-5-methylene-heptanoyl-CoA [cytosol]. Transport of-3h26dm5coa ([c] to[e]), no gene assigned.
- 3-Hydroxy-2,6-dimethyl-5-methylene-heptanoyl-CoA [periplasm] <-> 3-Hydroxy-2,6-dimethyl-5-methylene-heptanoyl-CoA [cytosol]. Transport of-3h26dm5coa ([c] to[p]), no gene assigned.
- (3R)-3-Hydroxyacyl-[acyl-carrier protein] [extracellular space] <-> (3R)-3-Hydroxyacyl-[acyl-carrier protein] [cytosol]. Transport of-3haACP ([c] to[e]), no gene assigned.
- (3R)-3-Hydroxyacyl-[acyl-carrier protein] [periplasm] <-> (3R)-3-Hydroxyacyl-[acyl-carrier protein] [cytosol]. Transport of-3haACP ([c] to[p]), no gene assigned.
- (3S)-3-Hydroxyadipyl-CoA [extracellular space] <-> (3S)-3-Hydroxyadipyl-CoA [cytosol]. Transport of-3hadpcoa ([c] to[e]), no gene assigned.
- (3S)-3-Hydroxyadipyl-CoA [periplasm] <-> (3S)-3-Hydroxyadipyl-CoA [cytosol]. Transport of-3hadpcoa ([c] to[p]), no gene assigned.
- (S)-3-Hydroxybutanoyl-CoA [extracellular space] <-> (S)-3-Hydroxybutanoyl-CoA [cytosol]. Transport of-3hbcoa ([c] to[e]), no gene assigned.
- (S)-3-Hydroxybutanoyl-CoA [periplasm] <-> (S)-3-Hydroxybutanoyl-CoA [cytosol]. Transport of-3hbcoa ([c] to[p]), no gene assigned.
- (R)-3-hydroxy-cis-dodec-5-enoyl-[acyl-carrier protein] [extracellular space] <-> (R)-3-hydroxy-cis-dodec-5-enoyl-[acyl-carrier protein] [cytosol]. Transport of-3hcddec5eACP ([c] to[e]), no gene assigned.
- 3-hydroxycinnamic acid [extracellular space] <-> 3-hydroxycinnamic acid [cytosol]. Transport of-3hcinnm ([c] to[e]), no gene assigned.
- 3-hydroxycinnamic acid [periplasm] <-> 3-hydroxycinnamic acid [cytosol]. Transport of-3hcinnm ([c] to[p]), no gene assigned.
- (R)-3-hydroxy-cis-myristol-7-eoyl-[acyl-carrier protein] [extracellular space] <-> (R)-3-hydroxy-cis-myristol-7-eoyl-[acyl-carrier protein] [cytosol]. Transport of-3hcmrs7eACP ([c] to[e]), no gene assigned.
- (R)-3-hydroxy-cis-palm-9-eoyl-[acyl-carrier protein] [extracellular space] <-> (R)-3-hydroxy-cis-palm-9-eoyl-[acyl-carrier protein] [cytosol]. Transport of-3hcpalm9eACP ([c] to[e]), no gene assigned.
- (R)-3-hydroxy-cis-vacc-11-enoyl-[acyl-carrier protein] [extracellular space] <-> (R)-3-hydroxy-cis-vacc-11-enoyl-[acyl-carrier protein] [cytosol]. Transport of-3hcvac11eACP ([c] to[e]), no gene assigned.
- (S)-3-Hydroxydecanoyl-CoA [extracellular space] <-> (S)-3-Hydroxydecanoyl-CoA [cytosol]. Transport of-3hdcoa ([c] to[e]), no gene assigned.
- (S)-3-Hydroxydodecanoyl-CoA [extracellular space] <-> (S)-3-Hydroxydodecanoyl-CoA [cytosol]. Transport of-3hddcoa ([c] to[e]), no gene assigned.
- (R)-3-Hydroxydodecanoyl-[acyl-carrier protein] [extracellular space] <-> (R)-3-Hydroxydodecanoyl-[acyl-carrier protein] [cytosol]. Transport of-3hddecACP ([c] to[e]), no gene assigned.
- (R)-3-Hydroxydecanoyl-[acyl-carrier protein] [extracellular space] <-> (R)-3-Hydroxydecanoyl-[acyl-carrier protein] [cytosol]. Transport of-3hdecACP ([c] to[e]), no gene assigned.
- (S)-3-Hydroxyhexanoyl-CoA [extracellular space] <-> (S)-3-Hydroxyhexanoyl-CoA [cytosol]. Transport of-3hhcoa ([c] to[e]), no gene assigned.
- (S)-3-Hydroxyhexadecanoyl-CoA [extracellular space] <-> (S)-3-Hydroxyhexadecanoyl-CoA [cytosol]. Transport of-3hhdcoa ([c] to[e]), no gene assigned.
- (R)-3-Hydroxyhexanoyl-[acyl-carrier protein] [extracellular space] <-> (R)-3-Hydroxyhexanoyl-[acyl-carrier protein] [cytosol]. Transport of-3hhexACP ([c] to[e]), no gene assigned.
- (S)-3-Hydroxyisobutyryl-CoA [extracellular space] <-> (S)-3-Hydroxyisobutyryl-CoA [cytosol]. Transport of-3hibutcoa ([c] to[e]), no gene assigned.
- (S)-3-Hydroxyisobutyryl-CoA [periplasm] <-> (S)-3-Hydroxyisobutyryl-CoA [cytosol]. Transport of-3hibutcoa ([c] to[p]), no gene assigned.
- 3hmp [extracellular space] <-> 3hmp [cytosol]. Transport of-3hmp ([c] to[e]), no gene assigned.
- 3hmp [periplasm] <-> 3hmp [cytosol]. Transport of-3hmp ([c] to[p]), no gene assigned.
- (R)-3-Hydroxytetradecanoyl-[acyl-carrier protein] [extracellular space] <-> (R)-3-Hydroxytetradecanoyl-[acyl-carrier protein] [cytosol]. Transport of-3hmrsACP ([c] to[e]), no gene assigned.
- (R)-3-Hydroxytetradecanoyl-[acyl-carrier protein] [periplasm] <-> (R)-3-Hydroxytetradecanoyl-[acyl-carrier protein] [cytosol]. Transport of-3hmrsACP ([c] to[p]), no gene assigned.
- (S)-3-Hydroxyoctanoyl-CoA [extracellular space] <-> (S)-3-Hydroxyoctanoyl-CoA [cytosol]. Transport of-3hocoa ([c] to[e]), no gene assigned.
- (R)-3-Hydroxyoctanoyl-[acyl-carrier protein] [extracellular space] <-> (R)-3-Hydroxyoctanoyl-[acyl-carrier protein] [cytosol]. Transport of-3hoctACP ([c] to[e]), no gene assigned.
- (R)-3-Hydroxyoctadecanoyl-[acyl-carrier protein] [extracellular space] <-> (R)-3-Hydroxyoctadecanoyl-[acyl-carrier protein] [cytosol]. Transport of-3hoctaACP ([c] to[e]), no gene assigned.
- (S)-3-Hydroxyoctadecanoyl-CoA [extracellular space] <-> (S)-3-Hydroxyoctadecanoyl-CoA [cytosol]. Transport of-3hodcoa ([c] to[e]), no gene assigned.
- R-3-hydroxypalmitoyl-[acyl-carrier protein] [extracellular space] <-> R-3-hydroxypalmitoyl-[acyl-carrier protein] [cytosol]. Transport of-3hpalmACP ([c] to[e]), no gene assigned.
- 3hpp [extracellular space] <-> 3hpp [cytosol]. Transport of-3hpp ([c] to[e]), no gene assigned.
- 3hpp [periplasm] <-> 3hpp [cytosol]. Transport of-3hpp ([c] to[p]), no gene assigned.
- 3-(3-hydroxy-phenyl)propionate [extracellular space] <-> 3-(3-hydroxy-phenyl)propionate [cytosol]. Transport of-3hpppn ([c] to[e]), no gene assigned.
- 3-(3-hydroxy-phenyl)propionate [periplasm] <-> 3-(3-hydroxy-phenyl)propionate [cytosol]. Transport of-3hpppn ([c] to[p]), no gene assigned.
- (S)-3-Hydroxytetradecanoyl-CoA [extracellular space] <-> (S)-3-Hydroxytetradecanoyl-CoA [cytosol]. Transport of-3htdcoa ([c] to[e]), no gene assigned.
- 3-Hydroxy-N6,N6,N6-trimethyl-L-lysine [extracellular space] <-> 3-Hydroxy-N6,N6,N6-trimethyl-L-lysine [cytosol]. Transport of-3htmelys ([c] to[e]), no gene assigned.
- 3-Hydroxy-N6,N6,N6-trimethyl-L-lysine [periplasm] <-> 3-Hydroxy-N6,N6,N6-trimethyl-L-lysine [cytosol]. Transport of-3htmelys ([c] to[p]), no gene assigned.
- 3-Hydroxykynurenamine [extracellular space] <-> 3-Hydroxykynurenamine [cytosol]. Transport of-3hxkynam ([c] to[e]), no gene assigned.
- 3-Hydroxykynurenamine [periplasm] <-> 3-Hydroxykynurenamine [cytosol]. Transport of-3hxkynam ([c] to[p]), no gene assigned.
- C'-(3-Indolyl)-glycerol 3-phosphate [extracellular space] <-> C'-(3-Indolyl)-glycerol 3-phosphate [cytosol]. Transport of-3ig3p ([c] to[e]), no gene assigned.
- C'-(3-Indolyl)-glycerol 3-phosphate [periplasm] <-> C'-(3-Indolyl)-glycerol 3-phosphate [cytosol]. Transport of-3ig3p ([c] to[p]), no gene assigned.
- 3-Iodo-L-tyrosine [extracellular space] <-> 3-Iodo-L-tyrosine [cytosol]. Transport of-3ityr_L ([c] to[e]), no gene assigned.
- 3-Iodo-L-tyrosine [periplasm] <-> 3-Iodo-L-tyrosine [cytosol]. Transport of-3ityr_L ([c] to[p]), no gene assigned.
- 3-Hydroxyisovaleryl Coenzyme A [extracellular space] <-> 3-Hydroxyisovaleryl Coenzyme A [cytosol]. Transport of-3ivcoa ([c] to[e]), no gene assigned.
- 3-Hydroxyisovaleryl Coenzyme A [periplasm] <-> 3-Hydroxyisovaleryl Coenzyme A [cytosol]. Transport of-3ivcoa ([c] to[p]), no gene assigned.
- 3-Methoxy-4-hydroxyphenylglycolaldehyde [extracellular space] <-> 3-Methoxy-4-hydroxyphenylglycolaldehyde [cytosol]. Transport of-3m4hpga ([c] to[e]), no gene assigned.
- 3-Methoxy-4-hydroxyphenylglycolaldehyde [periplasm] <-> 3-Methoxy-4-hydroxyphenylglycolaldehyde [cytosol]. Transport of-3m4hpga ([c] to[p]), no gene assigned.
- 3-Methylimidazoleacetic acid [extracellular space] <-> 3-Methylimidazoleacetic acid [cytosol]. Transport of-3mlda ([c] to[e]), no gene assigned.
- 3-Methylimidazoleacetic acid [periplasm] <-> 3-Methylimidazoleacetic acid [cytosol]. Transport of-3mlda ([c] to[p]), no gene assigned.
- 3-Methylimidazole acetaldehyde [extracellular space] <-> 3-Methylimidazole acetaldehyde [cytosol]. Transport of-3mldz ([c] to[e]), no gene assigned.
- 3-Methylimidazole acetaldehyde [periplasm] <-> 3-Methylimidazole acetaldehyde [cytosol]. Transport of-3mldz ([c] to[p]), no gene assigned.
- 3mob [extracellular space] <-> 3mob [cytosol]. Transport of-3mob ([c] to[e]), no gene assigned.
- 3mob [periplasm] <-> 3mob [cytosol]. Transport of-3mob ([c] to[p]), no gene assigned.
- 3mop [extracellular space] <-> 3mop [cytosol]. Transport of-3mop ([c] to[e]), no gene assigned.
- 3mop [periplasm] <-> 3mop [cytosol]. Transport of-3mop ([c] to[p]), no gene assigned.
- 3-Methoxy-4-hydroxymandelate [extracellular space] <-> 3-Methoxy-4-hydroxymandelate [cytosol]. Transport of-3mox4hoxm ([c] to[e]), no gene assigned.
- 3-Methoxy-4-hydroxymandelate [periplasm] <-> 3-Methoxy-4-hydroxymandelate [cytosol]. Transport of-3mox4hoxm ([c] to[p]), no gene assigned.
- 3-Methoxy-4-hydroxyphenylacetaldehyde [extracellular space] <-> 3-Methoxy-4-hydroxyphenylacetaldehyde [cytosol]. Transport of-3mox4hpac ([c] to[e]), no gene assigned.
- 3-Methoxy-4-hydroxyphenylacetaldehyde [periplasm] <-> 3-Methoxy-4-hydroxyphenylacetaldehyde [cytosol]. Transport of-3mox4hpac ([c] to[p]), no gene assigned.
- 3-Methoxytyramine [extracellular space] <-> 3-Methoxytyramine [cytosol]. Transport of-3moxtyr ([c] to[e]), no gene assigned.
- 3-Methoxytyramine [periplasm] <-> 3-Methoxytyramine [cytosol]. Transport of-3moxtyr ([c] to[p]), no gene assigned.
- 3-oxo-cis-dodec-5-enoyl-[acyl-carrier protein] [extracellular space] <-> 3-oxo-cis-dodec-5-enoyl-[acyl-carrier protein] [cytosol]. Transport of-3ocddec5eACP ([c] to[e]), no gene assigned.
- 3-oxo-cis-myristol-7-eoyl-[acyl-carrier protein] [extracellular space] <-> 3-oxo-cis-myristol-7-eoyl-[acyl-carrier protein] [cytosol]. Transport of-3ocmrs7eACP ([c] to[e]), no gene assigned.
- 3-oxo-cis-palm-9-eoyl-[acyl-carrier protein] [extracellular space] <-> 3-oxo-cis-palm-9-eoyl-[acyl-carrier protein] [cytosol]. Transport of-3ocpalm9eACP ([c] to[e]), no gene assigned.
- 3-oxo-cis-vacc-11-enoyl-[acyl-carrier protein] [extracellular space] <-> 3-oxo-cis-vacc-11-enoyl-[acyl-carrier protein] [cytosol]. Transport of-3ocvac11eACP ([c] to[e]), no gene assigned.
- 3-Oxodecanoyl-CoA [extracellular space] <-> 3-Oxodecanoyl-CoA [cytosol]. Transport of-3odcoa ([c] to[e]), no gene assigned.
- 3-Oxodecanoyl-CoA [periplasm] <-> 3-Oxodecanoyl-CoA [cytosol]. Transport of-3odcoa ([c] to[p]), no gene assigned.
- 3-Oxododecanoyl-CoA [extracellular space] <-> 3-Oxododecanoyl-CoA [cytosol]. Transport of-3oddcoa ([c] to[e]), no gene assigned.
- 3-Oxododecanoyl-CoA [periplasm] <-> 3-Oxododecanoyl-CoA [cytosol]. Transport of-3oddcoa ([c] to[p]), no gene assigned.
- 3-Oxododecanoyl-[acyl-carrier protein] [extracellular space] <-> 3-Oxododecanoyl-[acyl-carrier protein] [cytosol]. Transport of-3oddecACP ([c] to[e]), no gene assigned.
- 3-Oxodecanoyl-[acyl-carrier protein] [extracellular space] <-> 3-Oxodecanoyl-[acyl-carrier protein] [cytosol]. Transport of-3odecACP ([c] to[e]), no gene assigned.
- 3-Oxohexanoyl-CoA [extracellular space] <-> 3-Oxohexanoyl-CoA [cytosol]. Transport of-3ohcoa ([c] to[e]), no gene assigned.
- 3-Oxohexadecanoyl-CoA [extracellular space] <-> 3-Oxohexadecanoyl-CoA [cytosol]. Transport of-3ohdcoa ([c] to[e]), no gene assigned.
- 3-Oxohexadecanoyl-CoA [periplasm] <-> 3-Oxohexadecanoyl-CoA [cytosol]. Transport of-3ohdcoa ([c] to[p]), no gene assigned.
- 3-Oxohexanoyl-[acyl-carrier protein] [extracellular space] <-> 3-Oxohexanoyl-[acyl-carrier protein] [cytosol]. Transport of-3ohexACP ([c] to[e]), no gene assigned.
- 3-Oxotetradecanoyl-[acyl-carrier protein] [extracellular space] <-> 3-Oxotetradecanoyl-[acyl-carrier protein] [cytosol]. Transport of-3omrsACP ([c] to[e]), no gene assigned.
- 3-Oxooctanoyl-CoA [extracellular space] <-> 3-Oxooctanoyl-CoA [cytosol]. Transport of-3oocoa ([c] to[e]), no gene assigned.
- 3-Oxooctanoyl-[acyl-carrier protein] [extracellular space] <-> 3-Oxooctanoyl-[acyl-carrier protein] [cytosol]. Transport of-3ooctACP ([c] to[e]), no gene assigned.
- 3-Oxooctadecanoyl-[acyl-carrier protein] [extracellular space] <-> 3-Oxooctadecanoyl-[acyl-carrier protein] [cytosol]. Transport of-3ooctdACP ([c] to[e]), no gene assigned.
- 3oodcoa [extracellular space] <-> 3oodcoa [cytosol]. Transport of-3oodcoa ([c] to[e]), no gene assigned.
- 3-Oxohexadecanoyl-[acyl-carrier protein] [extracellular space] <-> 3-Oxohexadecanoyl-[acyl-carrier protein] [cytosol]. Transport of-3opalmACP ([c] to[e]), no gene assigned.
- 3-Octaprenyl-4-hydroxybenzoate [extracellular space] <-> 3-Octaprenyl-4-hydroxybenzoate [cytosol]. Transport of-3ophb ([c] to[e]), no gene assigned.
- 3-Octaprenyl-4-hydroxybenzoate [periplasm] <-> 3-Octaprenyl-4-hydroxybenzoate [cytosol]. Transport of-3ophb ([c] to[p]), no gene assigned.
- 3-Oxotetradecanoyl-CoA [extracellular space] <-> 3-Oxotetradecanoyl-CoA [cytosol]. Transport of-3otdcoa ([c] to[e]), no gene assigned.
- 3-Oxotetradecanoyl-CoA [periplasm] <-> 3-Oxotetradecanoyl-CoA [cytosol]. Transport of-3otdcoa ([c] to[p]), no gene assigned.
- 3'-Phosphoadenylylselenate [extracellular space] <-> 3'-Phosphoadenylylselenate [cytosol]. Transport of-3padsel ([c] to[e]), no gene assigned.
- 3'-Phosphoadenylylselenate [periplasm] <-> 3'-Phosphoadenylylselenate [cytosol]. Transport of-3padsel ([c] to[p]), no gene assigned.
- 3pg [extracellular space] <-> 3pg [cytosol]. Transport of-3pg ([c] to[e]), no gene assigned.
- 3pg [periplasm] <-> 3pg [cytosol]. Transport of-3pg ([c] to[p]), no gene assigned.
- 3php [extracellular space] <-> 3php [cytosol]. Transport of-3php ([c] to[e]), no gene assigned.
- 3php [periplasm] <-> 3php [cytosol]. Transport of-3php ([c] to[p]), no gene assigned.
- 5-O-(1-Carboxyvinyl)-3-phosphoshikimate [extracellular space] <-> 5-O-(1-Carboxyvinyl)-3-phosphoshikimate [cytosol]. Transport of-3psme ([c] to[e]), no gene assigned.
- 5-O-(1-Carboxyvinyl)-3-phosphoshikimate [periplasm] <-> 5-O-(1-Carboxyvinyl)-3-phosphoshikimate [cytosol]. Transport of-3psme ([c] to[p]), no gene assigned.
- 3-Sulfino-L-alanine [extracellular space] <-> 3-Sulfino-L-alanine [cytosol]. Transport of-3sala ([c] to[e]), no gene assigned.
- 3-Sulfino-L-alanine [periplasm] <-> 3-Sulfino-L-alanine [cytosol]. Transport of-3sala ([c] to[p]), no gene assigned.
- 3-Sulfinopyruvate [extracellular space] <-> 3-Sulfinopyruvate [cytosol]. Transport of-3snpyr ([c] to[e]), no gene assigned.
- 3-Sulfinopyruvate [periplasm] <-> 3-Sulfinopyruvate [cytosol]. Transport of-3snpyr ([c] to[p]), no gene assigned.
- 3uib [extracellular space] <-> 3uib [cytosol]. Transport of-3uib ([c] to[e]), no gene assigned.
- 3uib [periplasm] <-> 3uib [cytosol]. Transport of-3uib ([c] to[p]), no gene assigned.
- 3 UMP C9H11N2O9P [extracellular space] <-> 3 UMP C9H11N2O9P [cytosol]. Transport of-3ump ([c] to[e]), no gene assigned.
- 3 UMP C9H11N2O9P [periplasm] <-> 3 UMP C9H11N2O9P [cytosol]. Transport of-3ump ([c] to[p]), no gene assigned.
- 4-(2-Amino-3-hydroxyphenyl)-2,4-dioxobutanoate [extracellular space] <-> 4-(2-Amino-3-hydroxyphenyl)-2,4-dioxobutanoate [cytosol]. Transport of-42A3HP24DB ([c] to[e]), no gene assigned.
- 4-(2-Amino-3-hydroxyphenyl)-2,4-dioxobutanoate [periplasm] <-> 4-(2-Amino-3-hydroxyphenyl)-2,4-dioxobutanoate [cytosol]. Transport of-42A3HP24DB ([c] to[p]), no gene assigned.
- 4 4 dimethylcholesta 8 14 24 trienol C29H46O [extracellular space] <-> 4 4 dimethylcholesta 8 14 24 trienol C29H46O [cytosol]. Transport of-44mctr ([c] to[e]), no gene assigned.
- 4 4 dimethylcholesta 8 14 24 trienol C29H46O [periplasm] <-> 4 4 dimethylcholesta 8 14 24 trienol C29H46O [cytosol]. Transport of-44mctr ([c] to[p]), no gene assigned.
- 4 4 dimethylzymosterol C29H48O [extracellular space] <-> 4 4 dimethylzymosterol C29H48O [cytosol]. Transport of-44mzym ([c] to[e]), no gene assigned.
- 4 4 dimethylzymosterol C29H48O [periplasm] <-> 4 4 dimethylzymosterol C29H48O [cytosol]. Transport of-44mzym ([c] to[p]), no gene assigned.
- 4,6-Dihydroxyquinoline [extracellular space] <-> 4,6-Dihydroxyquinoline [cytosol]. Transport of-46dhoxquin ([c] to[e]), no gene assigned.
- 4,6-Dihydroxyquinoline [periplasm] <-> 4,6-Dihydroxyquinoline [cytosol]. Transport of-46dhoxquin ([c] to[p]), no gene assigned.
- 4,8-Dihydroxyquinoline [extracellular space] <-> 4,8-Dihydroxyquinoline [cytosol]. Transport of-48dhoxquin ([c] to[e]), no gene assigned.
- 4,8-Dihydroxyquinoline [periplasm] <-> 4,8-Dihydroxyquinoline [cytosol]. Transport of-48dhoxquin ([c] to[p]), no gene assigned.
- 4 Acetamidobutanoate C6H10NO3 [extracellular space] <-> 4 Acetamidobutanoate C6H10NO3 [cytosol]. Transport of-4aabutn ([c] to[e]), no gene assigned.
- 4 Acetamidobutanoate C6H10NO3 [periplasm] <-> 4 Acetamidobutanoate C6H10NO3 [cytosol]. Transport of-4aabutn ([c] to[p]), no gene assigned.
- 4-Aminobutanoate [extracellular space] <-> 4-Aminobutanoate [cytosol]. Transport of-4abut ([c] to[e]), no gene assigned.
- 4-Aminobutanoate [periplasm] <-> 4-Aminobutanoate [cytosol]. Transport of-4abut ([c] to[p]), no gene assigned.
- 4-Aminobutanal [extracellular space] <-> 4-Aminobutanal [cytosol]. Transport of-4abutn ([c] to[e]), no gene assigned.
- 4-Aminobutanal [periplasm] <-> 4-Aminobutanal [cytosol]. Transport of-4abutn ([c] to[p]), no gene assigned.
- 4abz [extracellular space] <-> 4abz [cytosol]. Transport of-4abz ([c] to[e]), no gene assigned.
- 4abz [periplasm] <-> 4abz [cytosol]. Transport of-4abz ([c] to[p]), no gene assigned.
- 4-amino-4-deoxychorismate [extracellular space] <-> 4-amino-4-deoxychorismate [cytosol]. Transport of-4adcho ([c] to[e]), no gene assigned.
- 4-amino-4-deoxychorismate [periplasm] <-> 4-amino-4-deoxychorismate [cytosol]. Transport of-4adcho ([c] to[p]), no gene assigned.
- 4-Amino-5-hydroxymethyl-2-methylpyrimidine [extracellular space] <-> 4-Amino-5-hydroxymethyl-2-methylpyrimidine [cytosol]. Transport of-4ahmmp ([c] to[e]), no gene assigned.
- 4-Amino-5-hydroxymethyl-2-methylpyrimidine [periplasm] <-> 4-Amino-5-hydroxymethyl-2-methylpyrimidine [cytosol]. Transport of-4ahmmp ([c] to[p]), no gene assigned.
- 4-Amino-2-methyl-5-phosphomethylpyrimidine [extracellular space] <-> 4-Amino-2-methyl-5-phosphomethylpyrimidine [cytosol]. Transport of-4ampm ([c] to[e]), no gene assigned.
- 4-Amino-2-methyl-5-phosphomethylpyrimidine [periplasm] <-> 4-Amino-2-methyl-5-phosphomethylpyrimidine [cytosol]. Transport of-4ampm ([c] to[p]), no gene assigned.
- 4-(cytidine 5'-diphospho)-2-C-methyl-D-erythritol [extracellular space] <-> 4-(cytidine 5'-diphospho)-2-C-methyl-D-erythritol [cytosol]. Transport of-4c2me ([c] to[e]), no gene assigned.
- 4-(cytidine 5'-diphospho)-2-C-methyl-D-erythritol [periplasm] <-> 4-(cytidine 5'-diphospho)-2-C-methyl-D-erythritol [cytosol]. Transport of-4c2me ([c] to[p]), no gene assigned.
- P-Cresol [extracellular space] <-> P-Cresol [cytosol]. Transport of-4crsol ([c] to[e]), no gene assigned.
- P-Cresol [periplasm] <-> P-Cresol [cytosol]. Transport of-4crsol ([c] to[p]), no gene assigned.
- 4-Hydroxy-2-oxopentanoate [extracellular space] <-> 4-Hydroxy-2-oxopentanoate [cytosol]. Transport of-4h2opntn ([c] to[e]), no gene assigned.
- 4-Hydroxy-2-oxopentanoate [periplasm] <-> 4-Hydroxy-2-oxopentanoate [cytosol]. Transport of-4h2opntn ([c] to[p]), no gene assigned.
- 4hba [extracellular space] <-> 4hba [cytosol]. Transport of-4hba ([c] to[e]), no gene assigned.
- 4hbz [extracellular space] <-> 4hbz [cytosol]. Transport of-4hbz ([c] to[e]), no gene assigned.
- 4hbz [periplasm] <-> 4hbz [cytosol]. Transport of-4hbz ([c] to[p]), no gene assigned.
- L 4 Hydroxyglutamate semialdehyde C5H9NO4 [extracellular space] <-> L 4 Hydroxyglutamate semialdehyde C5H9NO4 [cytosol]. Transport of-4hglusa ([c] to[e]), no gene assigned.
- L 4 Hydroxyglutamate semialdehyde C5H9NO4 [periplasm] <-> L 4 Hydroxyglutamate semialdehyde C5H9NO4 [cytosol]. Transport of-4hglusa ([c] to[p]), no gene assigned.
- 4-Hydroxyphenylacetaldehyde [extracellular space] <-> 4-Hydroxyphenylacetaldehyde [cytosol]. Transport of-4hoxpacd ([c] to[e]), no gene assigned.
- 4-Hydroxyphenylacetaldehyde [periplasm] <-> 4-Hydroxyphenylacetaldehyde [cytosol]. Transport of-4hoxpacd ([c] to[p]), no gene assigned.
- Trans 4 Hydroxy L proline C5H9NO3 [extracellular space] <-> Trans 4 Hydroxy L proline C5H9NO3 [cytosol]. Transport of-4hpro_LT ([c] to[e]), no gene assigned.
- Trans 4 Hydroxy L proline C5H9NO3 [periplasm] <-> Trans 4 Hydroxy L proline C5H9NO3 [cytosol]. Transport of-4hpro_LT ([c] to[p]), no gene assigned.
- 4-Hydroxy-L-threonine [extracellular space] <-> 4-Hydroxy-L-threonine [cytosol]. Transport of-4hthr ([c] to[e]), no gene assigned.
- 4-Hydroxy-L-threonine [periplasm] <-> 4-Hydroxy-L-threonine [cytosol]. Transport of-4hthr ([c] to[p]), no gene assigned.
- 4-Methyl-5-(2-hydroxyethyl)-thiazole [extracellular space] <-> 4-Methyl-5-(2-hydroxyethyl)-thiazole [cytosol]. Transport of-4mhetz ([c] to[e]), no gene assigned.
- 4-Methyl-5-(2-hydroxyethyl)-thiazole [periplasm] <-> 4-Methyl-5-(2-hydroxyethyl)-thiazole [cytosol]. Transport of-4mhetz ([c] to[p]), no gene assigned.
- 4mop [extracellular space] <-> 4mop [cytosol]. Transport of-4mop ([c] to[e]), no gene assigned.
- 4mop [periplasm] <-> 4mop [cytosol]. Transport of-4mop ([c] to[p]), no gene assigned.
- 4-Methyl-5-(2-phosphoethyl)-thiazole [extracellular space] <-> 4-Methyl-5-(2-phosphoethyl)-thiazole [cytosol]. Transport of-4mpetz ([c] to[e]), no gene assigned.
- 4-Methyl-5-(2-phosphoethyl)-thiazole [periplasm] <-> 4-Methyl-5-(2-phosphoethyl)-thiazole [cytosol]. Transport of-4mpetz ([c] to[p]), no gene assigned.
- 4-Methylpentanal [extracellular space] <-> 4-Methylpentanal [cytosol]. Transport of-4mptnl ([c] to[e]), no gene assigned.
- 4-Methylpentanal [periplasm] <-> 4-Methylpentanal [cytosol]. Transport of-4mptnl ([c] to[p]), no gene assigned.
- 4-Phospho-L-aspartate [extracellular space] <-> 4-Phospho-L-aspartate [cytosol]. Transport of-4pasp ([c] to[e]), no gene assigned.
- 4-Phospho-L-aspartate [periplasm] <-> 4-Phospho-L-aspartate [cytosol]. Transport of-4pasp ([c] to[p]), no gene assigned.
- 4per [extracellular space] <-> 4per [cytosol]. Transport of-4per ([c] to[e]), no gene assigned.
- 4per [periplasm] <-> 4per [cytosol]. Transport of-4per ([c] to[p]), no gene assigned.
- D-4'-Phosphopantothenate [extracellular space] <-> D-4'-Phosphopantothenate [cytosol]. Transport of-4ppan ([c] to[e]), no gene assigned.
- D-4'-Phosphopantothenate [periplasm] <-> D-4'-Phosphopantothenate [cytosol]. Transport of-4ppan ([c] to[p]), no gene assigned.
- N-((R)-4-Phosphopantothenoyl)-L-cysteine [extracellular space] <-> N-((R)-4-Phosphopantothenoyl)-L-cysteine [cytosol]. Transport of-4ppcys ([c] to[e]), no gene assigned.
- N-((R)-4-Phosphopantothenoyl)-L-cysteine [periplasm] <-> N-((R)-4-Phosphopantothenoyl)-L-cysteine [cytosol]. Transport of-4ppcys ([c] to[p]), no gene assigned.
- 4-Pyridoxate [extracellular space] <-> 4-Pyridoxate [cytosol]. Transport of-4pyrdx ([c] to[e]), no gene assigned.
- 4-Pyridoxate [periplasm] <-> 4-Pyridoxate [cytosol]. Transport of-4pyrdx ([c] to[p]), no gene assigned.
- 4-(1-D-Ribitylamino)-5-aminouracil [extracellular space] <-> 4-(1-D-Ribitylamino)-5-aminouracil [cytosol]. Transport of-4r5au ([c] to[e]), no gene assigned.
- 4-(1-D-Ribitylamino)-5-aminouracil [periplasm] <-> 4-(1-D-Ribitylamino)-5-aminouracil [cytosol]. Transport of-4r5au ([c] to[p]), no gene assigned.
- 4-Trimethylammoniobutanal [extracellular space] <-> 4-Trimethylammoniobutanal [cytosol]. Transport of-4tmeabut ([c] to[e]), no gene assigned.
- 4-Trimethylammoniobutanal [periplasm] <-> 4-Trimethylammoniobutanal [cytosol]. Transport of-4tmeabut ([c] to[p]), no gene assigned.
- 5,6-Dihydrothymine [extracellular space] <-> 5,6-Dihydrothymine [cytosol]. Transport of-56dthm ([c] to[e]), no gene assigned.
- 5,6-Dihydrothymine [periplasm] <-> 5,6-Dihydrothymine [cytosol]. Transport of-56dthm ([c] to[p]), no gene assigned.
- 5,6-dihydrouracil [extracellular space] <-> 5,6-dihydrouracil [cytosol]. Transport of-56dura ([c] to[e]), no gene assigned.
- 5,6-dihydrouracil [periplasm] <-> 5,6-dihydrouracil [cytosol]. Transport of-56dura ([c] to[p]), no gene assigned.
- 5-Amino-2-oxopentanoate [extracellular space] <-> 5-Amino-2-oxopentanoate [cytosol]. Transport of-5a2opntn ([c] to[e]), no gene assigned.
- 5-Amino-2-oxopentanoate [periplasm] <-> 5-Amino-2-oxopentanoate [cytosol]. Transport of-5a2opntn ([c] to[p]), no gene assigned.
- 5alpha-Dihydrotestosterone [extracellular space] <-> 5alpha-Dihydrotestosterone [cytosol]. Transport of-5adtststerone ([c] to[e]), no gene assigned.
- 5alpha-Dihydrotestosterone [periplasm] <-> 5alpha-Dihydrotestosterone [cytosol]. Transport of-5adtststerone ([c] to[p]), no gene assigned.
- 5-amino-1-(5-phospho-D-ribosyl)imidazole-4-carboxylate [extracellular space] <-> 5-amino-1-(5-phospho-D-ribosyl)imidazole-4-carboxylate [cytosol]. Transport of-5aizc ([c] to[e]), no gene assigned.
- 5-amino-1-(5-phospho-D-ribosyl)imidazole-4-carboxylate [periplasm] <-> 5-amino-1-(5-phospho-D-ribosyl)imidazole-4-carboxylate [cytosol]. Transport of-5aizc ([c] to[p]), no gene assigned.
- 5aop [extracellular space] <-> 5aop [cytosol]. Transport of-5aop ([c] to[e]), no gene assigned.
- 5aop [periplasm] <-> 5aop [cytosol]. Transport of-5aop ([c] to[p]), no gene assigned.
- 5-Amino-6-(5'-phosphoribitylamino)uracil [extracellular space] <-> 5-Amino-6-(5'-phosphoribitylamino)uracil [cytosol]. Transport of-5aprbu ([c] to[e]), no gene assigned.
- 5-Amino-6-(5'-phosphoribitylamino)uracil [periplasm] <-> 5-Amino-6-(5'-phosphoribitylamino)uracil [cytosol]. Transport of-5aprbu ([c] to[p]), no gene assigned.
- 5-Amino-6-(5'-phosphoribosylamino)uracil [extracellular space] <-> 5-Amino-6-(5'-phosphoribosylamino)uracil [cytosol]. Transport of-5apru ([c] to[e]), no gene assigned.
- 5-Amino-6-(5'-phosphoribosylamino)uracil [periplasm] <-> 5-Amino-6-(5'-phosphoribosylamino)uracil [cytosol]. Transport of-5apru ([c] to[p]), no gene assigned.
- 5-phosphoribosyl-5-carboxyaminoimidazole [extracellular space] <-> 5-phosphoribosyl-5-carboxyaminoimidazole [cytosol]. Transport of-5caiz ([c] to[e]), no gene assigned.
- 5-phosphoribosyl-5-carboxyaminoimidazole [periplasm] <-> 5-phosphoribosyl-5-carboxyaminoimidazole [cytosol]. Transport of-5caiz ([c] to[p]), no gene assigned.
- 5-Dehydro-D-gluconate [extracellular space] <-> 5-Dehydro-D-gluconate [cytosol]. Transport of-5dglcn ([c] to[e]), no gene assigned.
- 5-Dehydro-D-gluconate [periplasm] <-> 5-Dehydro-D-gluconate [cytosol]. Transport of-5dglcn ([c] to[p]), no gene assigned.
- 5-Dehydro-4-deoxy-D-glucarate [extracellular space] <-> 5-Dehydro-4-deoxy-D-glucarate [cytosol]. Transport of-5dh4dglc ([c] to[e]), no gene assigned.
- 5-Dehydro-4-deoxy-D-glucarate [periplasm] <-> 5-Dehydro-4-deoxy-D-glucarate [cytosol]. Transport of-5dh4dglc ([c] to[p]), no gene assigned.
- R 5 Diphosphomevalonate C6H10O10P2 [extracellular space] <-> R 5 Diphosphomevalonate C6H10O10P2 [cytosol]. Transport of-5dpmev ([c] to[e]), no gene assigned.
- R 5 Diphosphomevalonate C6H10O10P2 [periplasm] <-> R 5 Diphosphomevalonate C6H10O10P2 [cytosol]. Transport of-5dpmev ([c] to[p]), no gene assigned.
- 5'-deoxyribose [extracellular space] <-> 5'-deoxyribose [cytosol]. Transport of-5drib ([c] to[e]), no gene assigned.
- 5-Formiminotetrahydrofolate [extracellular space] <-> 5-Formiminotetrahydrofolate [cytosol]. Transport of-5forthf ([c] to[e]), no gene assigned.
- 5-Formiminotetrahydrofolate [periplasm] <-> 5-Formiminotetrahydrofolate [cytosol]. Transport of-5forthf ([c] to[p]), no gene assigned.
- 5-Formyltetrahydrofolate [extracellular space] <-> 5-Formyltetrahydrofolate [cytosol]. Transport of-5fthf ([c] to[e]), no gene assigned.
- 5-Formyltetrahydrofolate [periplasm] <-> 5-Formyltetrahydrofolate [cytosol]. Transport of-5fthf ([c] to[p]), no gene assigned.
- 5-Hydroxyindoleacetate [extracellular space] <-> 5-Hydroxyindoleacetate [cytosol]. Transport of-5hoxindoa ([c] to[e]), no gene assigned.
- 5-Hydroxyindoleacetate [periplasm] <-> 5-Hydroxyindoleacetate [cytosol]. Transport of-5hoxindoa ([c] to[p]), no gene assigned.
- 5-Hydroxy-N-formylkynurenine [extracellular space] <-> 5-Hydroxy-N-formylkynurenine [cytosol]. Transport of-5hoxnfkyn ([c] to[e]), no gene assigned.
- 5-Hydroxy-N-formylkynurenine [periplasm] <-> 5-Hydroxy-N-formylkynurenine [cytosol]. Transport of-5hoxnfkyn ([c] to[p]), no gene assigned.
- 5-Hydroxy-L-tryptophan [extracellular space] <-> 5-Hydroxy-L-tryptophan [cytosol]. Transport of-5htrp ([c] to[e]), no gene assigned.
- 5-Hydroxy-L-tryptophan [periplasm] <-> 5-Hydroxy-L-tryptophan [cytosol]. Transport of-5htrp ([c] to[p]), no gene assigned.
- 5-Hydroxykynurenine [extracellular space] <-> 5-Hydroxykynurenine [cytosol]. Transport of-5hxkyn ([c] to[e]), no gene assigned.
- 5-Hydroxykynurenine [periplasm] <-> 5-Hydroxykynurenine [cytosol]. Transport of-5hxkyn ([c] to[p]), no gene assigned.
- 5-Hydroxykynurenamine [extracellular space] <-> 5-Hydroxykynurenamine [cytosol]. Transport of-5hxkynam ([c] to[e]), no gene assigned.
- 5-Hydroxykynurenamine [periplasm] <-> 5-Hydroxykynurenamine [cytosol]. Transport of-5hxkynam ([c] to[p]), no gene assigned.
- 5-Methoxyindoleacetate [extracellular space] <-> 5-Methoxyindoleacetate [cytosol]. Transport of-5moxact ([c] to[e]), no gene assigned.
- 5-Methoxyindoleacetate [periplasm] <-> 5-Methoxyindoleacetate [cytosol]. Transport of-5moxact ([c] to[p]), no gene assigned.
- 5mta [extracellular space] <-> 5mta [cytosol]. Transport of-5mta ([c] to[e]), no gene assigned.
- 5mta [periplasm] <-> 5mta [cytosol]. Transport of-5mta ([c] to[p]), no gene assigned.
- 5-Methyltetrahydrofolate [extracellular space] <-> 5-Methyltetrahydrofolate [cytosol]. Transport of-5mthf ([c] to[e]), no gene assigned.
- 5-Methyltetrahydrofolate [periplasm] <-> 5-Methyltetrahydrofolate [cytosol]. Transport of-5mthf ([c] to[p]), no gene assigned.
- 5mtr [extracellular space] <-> 5mtr [cytosol]. Transport of-5mtr ([c] to[e]), no gene assigned.
- 5mtr [periplasm] <-> 5mtr [cytosol]. Transport of-5mtr ([c] to[p]), no gene assigned.
- N1-(5-Phospho-alpha-D-ribosyl)-5,6-dimethylbenzimidazole [extracellular space] <-> N1-(5-Phospho-alpha-D-ribosyl)-5,6-dimethylbenzimidazole [cytosol]. Transport of-5prdmbz ([c] to[e]), no gene assigned.
- N1-(5-Phospho-alpha-D-ribosyl)-5,6-dimethylbenzimidazole [periplasm] <-> N1-(5-Phospho-alpha-D-ribosyl)-5,6-dimethylbenzimidazole [cytosol]. Transport of-5prdmbz ([c] to[p]), no gene assigned.
- 6-Amino-2-oxohexanoate [extracellular space] <-> 6-Amino-2-oxohexanoate [cytosol]. Transport of-6a2ohxnt ([c] to[e]), no gene assigned.
- 6-Amino-2-oxohexanoate [periplasm] <-> 6-Amino-2-oxohexanoate [cytosol]. Transport of-6a2ohxnt ([c] to[p]), no gene assigned.
- 6-hydroxymethyl dihydropterin [extracellular space] <-> 6-hydroxymethyl dihydropterin [cytosol]. Transport of-6hmhpt ([c] to[e]), no gene assigned.
- 6-hydroxymethyl-dihydropterin pyrophosphate [extracellular space] <-> 6-hydroxymethyl-dihydropterin pyrophosphate [cytosol]. Transport of-6hmhptpp ([c] to[e]), no gene assigned.
- 6hoxmelatn c [extracellular space] <-> 6hoxmelatn c [cytosol]. Transport of-6hoxmelatn ([c] to[e]), no gene assigned.
- 6hoxmelatn c [periplasm] <-> 6hoxmelatn c [cytosol]. Transport of-6hoxmelatn ([c] to[p]), no gene assigned.
- 6pgc [extracellular space] <-> 6pgc [cytosol]. Transport of-6pgc ([c] to[e]), no gene assigned.
- 6pgc [periplasm] <-> 6pgc [cytosol]. Transport of-6pgc ([c] to[p]), no gene assigned.
- 6pgl [extracellular space] <-> 6pgl [cytosol]. Transport of-6pgl ([c] to[e]), no gene assigned.
- 6pgl [periplasm] <-> 6pgl [cytosol]. Transport of-6pgl ([c] to[p]), no gene assigned.
- 6-Pyruvoyl-5,6,7,8-tetrahydropterin [extracellular space] <-> 6-Pyruvoyl-5,6,7,8-tetrahydropterin [cytosol]. Transport of-6pthp ([c] to[e]), no gene assigned.